562.0 (lanl/friendlyNets): Phenylalanine, tyrosine and tryptophan biosynthesis
Organism: Escherichia coli
22 reactions and 18 genes.
The model file names no subsystems; reactions are grouped by the subsystem or pathway that their identifiers have in BiGG, VMH, KEGG or MetaCyc, so a group may be only a fragment of its pathway.

1. ATP:shikimate 3-phosphotransferase (rxn01739_c0), EC 2.7.1.71
   Shikimate + ATP → 3-phosphoshikimate + ADP + H+  (cytosol)
   Genes: MCZ6948441.1 or MCZ6946987.1

2. Phosphoenolpyruvate:3-phosphoshikimate 5-O-(1-carboxyvinyl)-transferase (rxn02476_c0), EC 2.5.1.19
   Phosphoenolpyruvate + 3-phosphoshikimate ⇌ Phosphate + 5-O--1-Carboxyvinyl-3-phosphoshikimate  (cytosol)
   Genes: MCZ6946209.1 or MCZ6948976.1

3. 5-O-(1-Carboxyvinyl)-3-phosphoshikimate phosphate-lyase (chorismate-forming) (rxn01255_c0), EC 4.2.3.5
   5-O--1-Carboxyvinyl-3-phosphoshikimate → Phosphate + Chorismate  (cytosol)
   Genes: MCZ6945918.1

4. Chorismate pyruvate-lyase (amino-accepting) (rxn00727_c0), EC 4.1.3.27
   Chorismate + L-Glutamine → Anthranilate + Pyruvate + L-Glutamate + H+  (cytosol)
   Genes: MCZ6949297.1 and MCZ6949296.1

5. N-(5-Phospho-D-ribosyl)anthranilate:pyrophosphate phosphoribosyl-transferase (rxn00791_c0), EC 2.4.2.18
   Anthranilate + PRPP → PPi + H+ + N-5-phosphoribosyl-anthranilate  (cytosol)
   Genes: MCZ6949296.1

6. N-(5-Phospho-beta-D-ribosyl)anthranilate ketol-isomerase (rxn02508_c0), EC 5.3.1.24
   N-5-phosphoribosyl-anthranilate ⇌ 1-(2-carboxyphenylamino)-1-deoxyribulose 5-phosphate  (cytosol)
   Genes: MCZ6949295.1

7. 1-(2-Carboxyphenylamino)-1-deoxy-D-ribulose-5-phosphate carboxy-lyase(cyclizing) (rxn02507_c0), EC 4.1.1.48
   H+ + 1-(2-carboxyphenylamino)-1-deoxyribulose 5-phosphate → H2O + CO2 + Indoleglycerol phosphate  (cytosol)
   Genes: MCZ6949295.1

8. (1S,2R)-1-C-(indol-3-yl)glycerol 3-phosphate D-glyceraldehyde-3-phosphate-lyase (rxn01682_c0), EC 4.1.2.8, 4.2.1.20
   Indoleglycerol phosphate ⇌ Glyceraldehyde3-phosphate + indol  (cytosol)
   Genes: MCZ6949294.1 and MCZ6949293.1

9. L-serine hydro-lyase (adding indole; L-tryptophan-forming) (rxn00474_c0), EC 4.2.1.122, 4.2.1.20
   L-Serine + indol → L-Tryptophan + H2O  (cytosol)
   Genes: MCZ6949294.1 and MCZ6949293.1

10. Chorismate pyruvatemutase (rxn01256_c0), EC 5.4.99.5
   Chorismate → Prephenate  (cytosol)
   Genes: MCZ6946208.1 or MCZ6946209.1 or MCZ6946208.1

11. Prephenate:NAD+ oxidoreductase(decarboxylating) (rxn01268_c0), EC 1.3.1.12
   Prephenate + NAD → p-hydroxyphenylpyruvate + NADH + CO2  (cytosol)
   Genes: MCZ6946209.1 or MCZ6948976.1

12. Prephenate:NADP+ oxidoreductase(decarboxylating) (rxn01269_c0), EC 1.3.1.13
   NADP + Prephenate → NADPH + CO2 + p-hydroxyphenylpyruvate  (cytosol)
   Genes: MCZ6946209.1

13. prephenate hydro-lyase (decarboxylating; phenylpyruvate-forming) (rxn01000_c0), EC 4.2.1.51, 4.2.1.91
   H+ + Prephenate → Phenylpyruvate + H2O + CO2  (cytosol)
   Genes: MCZ6946209.1 or MCZ6946208.1 or MCZ6946208.1

14. chorismate pyruvate-lyase (amino-accepting; anthranilate-forming) (rxn00726_c0), EC 4.1.3.27
   NH3 + Chorismate → H2O + Pyruvate + H+ + Anthranilate  (cytosol)
   Genes: MCZ6949297.1 and MCZ6949296.1

15. Shikimate:NADP+ 3-oxidoreductase (rxn01740_c0), EC 1.1.1.25, 1.1.1.282
   NADP + Shikimate ⇌ 3-Dehydroshikimate + NADPH + H+  (cytosol)
   Genes: MCZ6946897.1 or MCZ6945302.1

16. shikimate:NAD+ 3-oxidoreductase (rxn04662_c0), EC 1.1.1.-, 1.1.1.282
   NAD + Shikimate ⇌ NADH + H+ + 3-Dehydroshikimate  (cytosol)
   Genes: MCZ6945302.1

17. L-quinate:NAD+ 3-oxidoreductase (rxn01363_c0), EC 1.1.1.24, 1.1.1.282
   Quinate + NAD ⇌ NADH + H+ + 5-Dehydroquinate  (cytosol)
   Genes: MCZ6945302.1

18. 3-Dehydroquinate hydro-lyase (rxn02213_c0), EC 4.2.1.10
   5-Dehydroquinate → H2O + 3-Dehydroshikimate  (cytosol)
   Genes: MCZ6945303.1

19. L-quinate:NADP+ 3-oxidoreductase (rxn04661_c0), EC 1.1.1.282
   NADP + Quinate ⇌ NADPH + H+ + 5-Dehydroquinate  (cytosol)
   Genes: MCZ6945302.1

20. Phosphoenolpyruvate:D-erythrose-4-phosphate C-(1-carboxyvinyl)transferase (phosphate hydrolysing, 2-carboxy-2-oxoethyl-forming) (rxn01332_c0), EC 2.5.1.54, 4.1.2.15
   H2O + Phosphoenolpyruvate + D-Erythrose4-phosphate → Phosphate + DAHP  (cytosol)
   Genes: MCZ6948783.1 or MCZ6946210.1 or MCZ6945314.1

21. 2-Dehydro-3-deoxy-D-arabino-heptonate 7-phosphate phosphate-lyase (cyclyzing) (rxn02212_c0), EC 4.2.3.4
   DAHP → 5-Dehydroquinate + Phosphate  (cytosol)
   Genes: MCZ6946986.1

22. L-arogenate:NAD+ oxidoreductase (rxn00525_c0), EC 1.3.1.43, 1.3.1.79
   Pretyrosine + NAD → NADH + CO2 + L-Tyrosine  (cytosol)
   Genes: MCZ6946209.1

Genes: MCZ6949294.1, MCZ6949293.1, MCZ6948441.1, MCZ6946987.1, MCZ6946209.1, MCZ6948976.1, MCZ6946986.1, MCZ6949297.1, MCZ6949296.1, MCZ6946208.1, MCZ6946897.1, MCZ6945302.1, MCZ6945918.1, MCZ6949295.1, MCZ6945303.1, MCZ6948783.1, MCZ6946210.1, MCZ6945314.1